Cardiolipin Biosynthesis CL(14:0/16:1(9Z)/20:0/20:3(5Z,8Z,11Z)) (SMP0082970, PW083988)

Organism: Caenorhabditis elegans
Category: Metabolite Pathway / Metabolic

Description
Cardiolipin (CL) is an important component of the inner mitochondrial membrane where it constitutes about 20% of the total lipid composition. It is essential for the optimal function of numerous enzymes that are involved in mitochondrial energy metabolism (Wikipedia). Cardiolipin biosynthesis occurs mainly in the mitochondria, but there also exists an alternative synthesis route for CDP-diacylglycerol that takes place in the endoplasmic reticulum. This second route may supplement this pathway. All membrane-localized enzymes are coloured dark green in the image. First, dihydroxyacetone phosphate (or glycerone phosphate) from glycolysis is used by the cytosolic enzyme glycerol-3-phosphate dehydrogenase [NAD(+)] to synthesize sn-glycerol 3-phosphate. Second, the mitochondrial outer membrane enzyme glycerol-3-phosphate acyltransferase esterifies an acyl-group to the sn-1 position of sn-glycerol 3-phosphate to form 1-acyl-sn-glycerol 3-phosphate (lysophosphatidic acid or LPA). Third, the enzyme 1-acyl-sn-glycerol-3-phosphate acyltransferase converts LPA into phosphatidic acid (PA or 1,2-diacyl-sn-glycerol 3-phosphate) by esterifying an acyl-group to the sn-2 position of the glycerol backbone. PA is then transferred to the inner mitochondrial membrane to continue cardiolipin synthesis. Fourth, magnesium-dependent phosphatidate cytidylyltransferase catalyzes the conversion of PA into CDP-diacylglycerol. Fifth, CDP-diacylglycerol--glycerol-3-phosphate 3-phosphatidyltransferase synthesizes phosphatidylglycerophosphate (PGP). Sixth, phosphatidylglycerophosphatase and protein-tyrosine phosphatase dephosphorylates PGP to form phosphatidylglycerol (PG). Last, cardiolipin synthase catalyzes the synthesis of cardiolipin by transferring a phosphatidyl group from a second CDP-diacylglycerol to PG.

Reactions
1. NADH + Dihydroxyacetone phosphate + Hydrogen Ion => NAD + Glycerol 3-phosphate; catalysed by Glycerol-3-phosphate dehydrogenase [NAD(+)], cytoplasmic (gpdh-2)
2. Tetradecanoyl-CoA + Glycerol 3-phosphate => Coenzyme A + LPA(14:0/0:0); catalysed by Probable glycerol-3-phosphate acyltransferase, mitochondrial (acl-6)
3. LPA(14:0/0:0) + Palmitoleyl-CoA => Coenzyme A + PA(14:0/16:1(9Z)); catalysed by Putative 1-acyl-sn-glycerol-3-phosphate acyltransferase acl-1 (acl-1)
4. Transport: PA(14:0/16:1(9Z)) [Mitochondrial Outer Membrane] => PA(14:0/16:1(9Z)) [Mitochondrial Inner Membrane]
5. Cytidine triphosphate + PA(14:0/16:1(9Z)) => CDP-DG(14:0/16:1(9Z)) + Pyrophosphate; catalysed by Phosphatidate cytidylyltransferase (cdgs-1); EC 2.7.7.41
6. CDP-DG(14:0/16:1(9Z)) + Glycerol 3-phosphate => Cytidine monophosphate + PGP(14:0/16:1(9Z)); catalysed by CDP-diacylglycerol--glycerol-3-phosphate 3-phosphatidyltransferase (pgs-1); EC 2.7.8.5
7. Water + PGP(14:0/16:1(9Z)) => PG(14:0/16:1(9Z)) + Phosphate; catalysed by Uncharacterized protein (F13D11.3)
8. PG(14:0/16:1(9Z)) + CDP-DG(20:0/20:3(5Z,8Z,11Z)) => Cytidine monophosphate + CL(14:0/16:1(9Z)/20:0/20:3(5Z,8Z,11Z)); catalysed by Probable cardiolipin synthase (CMP-forming) (crls-1)

Linked pathways
Glycolysis via Dihydroxyacetone phosphate

Proteins
Probable glycerol-3-phosphate dehydrogenase 2 (gpdh-2, P34517); Probable cardiolipin synthase (CMP-forming) (crls-1, O01916); Uncharacterized protein (F13D11.3, Q19388); CDP-diacylglycerol--glycerol-3-phosphate 3-phosphatidyltransferase (pgs-1, Q9BL79); Phosphatidate cytidylyltransferase (cdgs-1, P53439); Putative 1-acyl-sn-glycerol-3-phosphate acyltransferase acl-1 (acl-1, Q93841); Probable glycerol-3-phosphate acyltransferase, mitochondrial (acl-6, Q22949)

Metabolites
CDP-DG(14:0/16:1(9Z)); CDP-DG(20:0/20:3(5Z,8Z,11Z)); CL(14:0/16:1(9Z)/20:0/20:3(5Z,8Z,11Z)); Coenzyme A; Cytidine monophosphate; Cytidine triphosphate; Dihydroxyacetone phosphate; Glycerol 3-phosphate; Hydrogen Ion; LPA(14:0/0:0); NAD; NADH; PA(14:0/16:1(9Z)); PG(14:0/16:1(9Z)); PGP(14:0/16:1(9Z)); Palmitoleyl-CoA; Phosphate; Pyrophosphate; Tetradecanoyl-CoA; Water

References
PMID 22409430, PMID 28978773, PMID 26121959, PMID 7906398, PMID 9851916, PMID 24449268